Generated by homology with MetaCyc database (JunGeng/Microbiota-D3): superpathway of 5-aminoimidazole ribonucleotide biosynthesis
Organism: Clostridium sp. HGF2
3 reactions and 5 genes.

- 5-phospho-beta-D-ribosylamine + ATP + glycine => N1-(5-phospho-beta-D-ribosyl)glycinamide + ADP + H+ + phosphate in the system. phosphoribosylaminemdashglycine ligase;phosphoribosylglycinamidine synthetase;phosphoribosylglycinamide ligase (EC 6.3.4.13), encoded by WP_008816302.1 or WP_008818061.1. Rhea 17453; KEGG R04144.
- 2-(formamido)-N1-(5-phospho-beta-D-ribosyl)acetamidine + ATP => 5-amino-1-(5-phospho-beta-D-ribosyl)imidazole + ADP + H+ + phosphate in the system. phosphoribosylformylglycinamidine cyclo-ligase;phosphoribosylformylglycinamide cyclo-ligase;phosphoribosylaminoimidazole synthetase (EC 6.3.3.1), encoded by WP_008818061.1 or WP_009588990.1. Rhea 23033; KEGG R04208.
- 5-phospho-beta-D-ribosylamine + L-glutamate + diphosphate <=> L-glutamine + 5-phospho-alpha-D-ribose 1-diphosphate + H2O in the system. amidophosphoribosyltransferase;phosphoribosylpyrophosphate amidotransferase (EC 2.4.2.14), encoded by WP_008817377.1 or WP_008819195.1. Rhea 14908; KEGG R01072.